One subsystem of EcanceriGB1 (maureencarey/paradigm), a genome-scale metabolic model of an organism or community that the file does not name: 3 reactions and 2 genes.
The model file names no subsystems; reactions are grouped by the subsystem or pathway that their identifiers have in BiGG, VMH, KEGG or MetaCyc, so a group may be only a fragment of its pathway.

1. Aminopeptidase (pro-gly)
   H2O + L-Prolinylglycine → Glycine + L-Proline  (cytoplasm)
   Genes: ECANGB1_1410-t39_1-p1
   Rhea 28802, 28801; MetaNetX MNXR95829

2. Deoxyhypusine synthase  cytosolicmitochondrial
   H2O [cytoplasm] + Ubiquinone 6 [mitochondrion] + Spermidine [cytoplasm] → 1 3 Diaminopropane [cytoplasm] + 4-Aminobutanal [cytoplasm] + Ubiquinol 6 [mitochondrion]
   Genes: ECANGB1_1707-t39_1-p1
   MetaNetX MNXR97829

3. Ornithine cyclodeaminase, EC 4.3.1.12
   Ornithine → Ammonium + L-Proline  (cytoplasm)
   Rhea 24371, 24369; KEGG R00671; MetaNetX MNXR102218

Subsystem: Arginine and proline metabolism